Cell wall biosynthesis in Salmonella enterica subsp enterica serovar Enteritidis str 08 0128
Subsystem of AGORA2 Salmonella enterica subsp enterica serovar Enteritidis str 08 0128, a genome-scale metabolic model of Salmonella enterica subsp enterica serovar Enteritidis str 08 0128, version 2.01. It holds 35 reactions and 21 genes.

reaction | equation | compartment | EC | gene rule | PMID
ETHAAL: Ethanolamine ammonia-lyase | Ethanolamine → Acetaldehyde + Ammonium | cytosol | 4.3.1.7 | YS5_RS0115560 | -
G1PACT: glucosamine-1-phosphate N-acetyltransferase | Acetyl-CoA + D-Glucosamine 1-phosphate → N-Acetyl-D-glucosamine 1-phosphate + CoA + H+ | cytosol | 2.3.1.157 | 1182760.3.4398_5_4.peg | -
GLNSP1: glutamine synthetase (uaaAgld) | ATP + Ammonium + Undecaprenyl-diphospho-N-acetylmuramoyl-(N-acetylglucosamine)-L-alanyl-D-glutamyl-L-lysyl-D-alanyl-D-alanine → ADP + H+ + phosphate + Undecaprenyl-diphospho-N-acetylmuramoyl-(N-acetylglucosamine)-L-alanyl-D-glutaminyl-L-lysyl-D-alanyl-D-alanine | cytosol | 6.3.1.2 | YS5_RS0119640 | -
HDG3PACT: Hexadecanoyl(palmitoyl)-glycerol-3-phosphate O-acyltransferase | Glycerol 3-phosphate + fa6coa,Iso-C16:0 CoA Isohexadecanoyl-CoA ⇌ 1-hexadecanoyl-sn-glycerol 3-phosphate + CoA | cytosol | - | YS5_RS0121955 or (YS5_RS0122865 and YS5_RS0104410) | -
PGAMT: phosphoglucosamine mutase | D-Glucosamine 1-phosphate ⇌ D-Glucosamine 6-phosphate | cytosol | 5.4.2.10 | 1182760.3.4211_3.peg | -
SGAT: Stearoyl-glycerol-3-phosphate O-acyltransferase | Glycerol 3-phosphate + Stearoyl-CoA (n-C18:0CoA) → 1-octadecanoyl-sn-glycerol 3-phosphate + CoA | cytosol | - | YS5_RS0121955 or (YS5_RS0104410 and YS5_RS0122865) | -
TDG3PACT: Tetradecanoyl-CoA(myristoyl)-glycerol-3-phosphate O-acyltransferase | Glycerol 3-phosphate + Tetradecanoyl-CoA (n-C14:0CoA) ⇌ 1-tetradecanoyl-sn-glycerol 3-phosphate + CoA | cytosol | - | YS5_RS0121955 or (YS5_RS0122865 and YS5_RS0104410) | -
TDPAGTA: dTDP-4-amino-4,6-dideoxy-D-glucose transaminase | dTDP-4-dehydro-6-deoxy-alpha-D-glucose(2-) + L-glutamate → 2-Oxoglutarate + dTDP-4-amino-4,6-dideoxy-D-galactose | cytosol | 2.6.1.59 | YS5_RS0121335 | -
TDPADGAT: dTDP-4-amino-4,6-dideoxy-D-glucose acetyltransferase | Acetyl-CoA + dTDP-4-amino-4,6-dideoxy-D-galactose → CoA + dTDP-4-acetamido-4,6-dideoxy-D-galactose + H+ | cytosol | 2.3.1.210 | YS5_RS0121340 | -
TDPDRE: DTDP-4-Dehydrorhamnose 3, 5-Epimerase | dTDP-4-dehydro-6-deoxy-alpha-D-glucose(2-) → dTDP-4-dehydro-6-deoxy-L-mannose(2-) | cytosol | 5.1.3.13 | - | -
TECA5S140: myristoyl-lipoteichoic acid synthesis (n=24), linked, N-acetylglucosamine substituted | Myristoyllipoteichoic acid (n=24), linked, unsubstituted + 24 UDP-N-acetyl-alpha-D-glucosamine(2-) ⇌ 24 H+ + Myristoyllipoteichoic acid (n=24), linked, N-acetyl-D-glucosamine + 24 UDP | cytosol | 2.7.8.- | YS5_RS0121370 | -
TECA5S160: palmitoyl-lipoteichoic acid synthesis (n=24), linked, N-acetylglucosamine substituted | Palmitoyllipoteichoic acid (n=24), linked, unsubstituted + 24 UDP-N-acetyl-alpha-D-glucosamine(2-) ⇌ 24 H+ + Palmitoyllipoteichoic acid (n=24), linked, N-acetyl-D-glucosamine + 24 UDP | cytosol | 2.7.8.- | YS5_RS0121370 | -
TECA5S180: stearoyl-lipoteichoic acid synthesis (n=24), linked, N-acetylglucosamine substituted | Stearoyllipoteichoic acid (n=24), linked, unsubstituted + 24 UDP-N-acetyl-alpha-D-glucosamine(2-) ⇌ 24 H+ + Stearoyllipoteichoic acid (n=24), linked, N-acetyl-D-glucosamine + 24 UDP | cytosol | 2.7.8.- | YS5_RS0121370 | -
TECA5SAI15: anteisopentadecanoyl-lipoteichoic acid synthesis (n=24), linked, N-acetylglucosamine substituted | Anteisopentadecanoyllipoteichoic acid (n=24), linked, unsubstituted + 24 UDP-N-acetyl-alpha-D-glucosamine(2-) ⇌ Anteisopentadecanoyllipoteichoic acid (n=24), linked, N-acetyl-D-glucosamine + 24 H+ + 24 UDP | cytosol | 2.7.8.- | YS5_RS0121370 | -
TECA5SAI17: anteisoheptadecanoyl-lipoteichoic acid synthesis (n=24), linked, N-acetylglucosamine substituted | Anteisoheptadecanoyllipoteichoic acid (n=24), linked, unsubstituted + 24 UDP-N-acetyl-alpha-D-glucosamine(2-) ⇌ Anteisoheptadecanoyllipoteichoic acid (n=24), linked, N-acetyl-D-glucosamine + 24 H+ + 24 UDP | cytosol | 2.7.8.- | YS5_RS0121370 | -
TECA5SI14: isotetradecanoyl-lipoteichoic acid synthesis (n=24), linked, N-acetylglucosamine substituted | Isotetradecanoyllipoteichoic acid (n=24), linked, unsubstituted + 24 UDP-N-acetyl-alpha-D-glucosamine(2-) ⇌ 24 H+ + Isotetradecanoyllipoteichoic acid (n=24), linked, N-acetyl-D-glucosamine + 24 UDP | cytosol | 2.7.8.- | YS5_RS0121370 | -
TECA5SI15: isopentadecanoyl-lipoteichoic acid synthesis (n=24), linked, N-acetylglucosamine substituted | Isopentadecanoyllipoteichoic acid (n=24), linked, unsubstituted + 24 UDP-N-acetyl-alpha-D-glucosamine(2-) ⇌ 24 H+ + Isopentadecanoyllipoteichoic acid (n=24), linked, N-acetyl-D-glucosamine + 24 UDP | cytosol | 2.7.8.- | YS5_RS0121370 | -
TECA5SI16: isohexadecanoyl-lipoteichoic acid synthesis (n=24), linked, N-acetylglucosamine substituted | Isohexadecanoyllipoteichoic acid (n=24), linked, unsubstituted + 24 UDP-N-acetyl-alpha-D-glucosamine(2-) ⇌ 24 H+ + Isohexadecanoyllipoteichoic acid (n=24), linked, N-acetyl-D-glucosamine + 24 UDP | cytosol | 2.7.8.- | YS5_RS0121370 | -
TECA5SI17: isoheptadecanoyl-lipoteichoic acid synthesis (n=24), linked, N-acetylglucosamine substituted | Isoheptadecanoyllipoteichoic acid (n=24), linked, unsubstituted + 24 UDP-N-acetyl-alpha-D-glucosamine(2-) ⇌ 24 H+ + Isoheptadecanoyllipoteichoic acid (n=24), linked, N-acetyl-D-glucosamine + 24 UDP | cytosol | 2.7.8.- | YS5_RS0121370 | -
UAPGR: UDP-N-acetylenolpyruvoylglucosamine reductase | H+ + NADPH + UDP-N-acetyl-3-O-(1-carboxyvinyl)-D-glucosamine → NADP+ + UDP-N-acetylmuramate | cytosol | 1.1.1.158 | YS5_RS0122580 | -
UAMAS: UDP-N-acetylmuramoyl-L-alanine synthetase | L-alanine + ATP + UDP-N-acetylmuramate → ADP + H+ + phosphate + UDP-N-acetylmuramoyl-L-alanine | cytosol | 6.3.2.8 | YS5_RS0114105 | -
UAMAGS: UDP-N-acetylmuramoyl-L-alanyl-D-glutamate synthetase | ATP + D-Glutamate + UDP-N-acetylmuramoyl-L-alanine → ADP + H+ + phosphate + UDP-N-acetylmuramoyl-L-alanyl-D-glutamate | cytosol | 6.3.2.9 | YS5_RS0114120 | -
UAAGDS: UDP-N-acetylmuramoyl-L-alanyl-D-glutamyl-meso-2,6-diaminopimelate synthetase | meso-2,6-Diaminoheptanedioate + ATP + UDP-N-acetylmuramoyl-L-alanyl-D-glutamate → ADP + H+ + phosphate + UDP-N-acetylmuramoyl-L-alanyl-D-gamma-glutamyl-meso-2,6-diaminopimelate | cytosol | 6.3.2.13 | YS5_RS0114135 | -
UGMDDS: UDP-N-acetylmuramoyl-L-alanyl-D-glutamyl-meso-2,6-diaminopimeloyl-D-alanyl-D-alanine synthetase | D-Alanyl-D-alanine + ATP + UDP-N-acetylmuramoyl-L-alanyl-D-gamma-glutamyl-meso-2,6-diaminopimelate → ADP + H+ + phosphate + UDP-N-acetylmuramoyl-L-alanyl-D-glutamyl-meso-2,6-diaminopimeloyl-D-alanyl-D-alanine | cytosol | 6.3.2.15 | - | -
PAPPT3: phospho-N-acetylmuramoyl-pentapeptide-transferase (meso-2,6-diaminopimelate) | Undecaprenyl phosphate + UDP-N-acetylmuramoyl-L-alanyl-D-glutamyl-meso-2,6-diaminopimeloyl-D-alanyl-D-alanine → Undecaprenyl-diphospho-N-acetylmuramoyl-L-alanyl-D-glutamyl-meso-2,6-diaminopimeloyl-D-alanyl-D-alanine + UMP | cytosol | 2.7.8.13 | YS5_RS0114125 | -
UAGPT3: UDP-N-acetylglucosamine-N-acetylmuramyl-(pentapeptide)pyrophosphoryl-undecaprenol N-acetylglucosamine transferase | UDP-N-acetyl-alpha-D-glucosamine(2-) + Undecaprenyl-diphospho-N-acetylmuramoyl-L-alanyl-D-glutamyl-meso-2,6-diaminopimeloyl-D-alanyl-D-alanine → H+ + Undecaprenyl-diphospho-N-acetylmuramoyl-(N-acetylglucosamine)-L-ala-D-glu-meso-2,6-diaminopimeloyl-D-ala-D-ala + UDP | cytosol | 2.4.1.227 | YS5_RS0114110 | -
GLNSP3: glutamine synthetase (uaagmda) | ATP + Ammonium + Undecaprenyl-diphospho-N-acetylmuramoyl-(N-acetylglucosamine)-L-ala-D-glu-meso-2,6-diaminopimeloyl-D-ala-D-ala → ADP + H+ + phosphate + Undecaprenyl-diphospho-N-acetylmuramoyl-(N-acetylglucosamine)-L-alanyl-D-glutaminyl-meso-2,6-diaminopimeloyl-D-alanyl-D-alanine | cytosol | 6.3.1.2 | YS5_RS0119640 | -
PEPGLY: Peptidoglycan subunit synthesis | Peptidoglycan polymer (n-1 subunits) + H+ + Undecaprenyl-diphospho-N-acetylmuramoyl-(N-acetylglucosamine)-L-ala-D-glu-meso-2,6-diaminopimeloyl-D-ala-D-ala → Peptidoglycan polymer (n subunits) + CO2 + Undecaprenyl diphosphate | cytosol | - | YS5_RS0113780 or YS5_RS0105375 | -
UDCPDP: undecaprenyl-diphosphatase | H2O + Undecaprenyl diphosphate → H+ + phosphate + Undecaprenyl phosphate | cytosol | 3.6.1.27 | YS5_RS0122875 | -
ACGAMT: UDP-N-acetylglucosamine:undecaprenylphosphate N-acetylglucosamine -1-phosphate transferase | UDP-N-acetyl-alpha-D-glucosamine(2-) + Undecaprenyl phosphate → UMP + Undecaprenyl diphospho N-acetyl-glucosamine | cytosol | 2.7.8.33 | YS5_RS0121370 | -
PAPPT2: phospho-N-acetylmuramoyl-pentapeptide-transferase (gamma-glutamate) | UDP-N-acetylmuramoyl-L-alanyl-gamma-D-glutamyl-L-lysyl-D-alanyl-D-alanine + Undecaprenyl phosphate → Undecaprenyl-diphospho-N-acetylmuramoyl-L-alanyl-gamma-D-glutamyl-L-lysyl-D-alanyl-D-alanine + UMP | cytosol | 2.7.8.13 | YS5_RS0114125 | -
UAGPT2: UDP-N-acetylglucosamine-N-acetylmuramyl-(pentapeptide)pyrophosphoryl-undecaprenol N-acetylglucosamine transferase | Undecaprenyl-diphospho-N-acetylmuramoyl-L-alanyl-gamma-D-glutamyl-L-lysyl-D-alanyl-D-alanine + UDP-N-acetyl-alpha-D-glucosamine(2-) → H+ + Undecaprenyl-diphospho-N-acetylmuramoyl-(N-acetylglucosamine)-L-alanyl-gamma-D-glutamyl-L-lysyl-D-alanyl-D-alanine + UDP | cytosol | 2.4.1.227 | YS5_RS0114110 | -
GLNSP2: glutamine synthetase (uaaGgla) | ATP + Ammonium + Undecaprenyl-diphospho-N-acetylmuramoyl-(N-acetylglucosamine)-L-alanyl-gamma-D-glutamyl-L-lysyl-D-alanyl-D-alanine → ADP + H+ + phosphate + Undecaprenyl-diphospho-N-acetylmuramoyl-(N-acetylglucosamine)-L-alanyl-D-isoglutaminyl-L-lysyl-D-alanyl-D-alanine | cytosol | 6.3.1.2 | YS5_RS0119640 | -
UDCPDPS: Undecaprenyl diphosphate synthase | Farnesyl diphosphate + 8 Isopentenyl diphosphate → 8 Diphosphate + Undecaprenyl diphosphate | cytosol | 2.5.1.31 | YS5_RS0113615 | -
URFGTT | 2-Octaprenyl-6-methoxy-1,4-benzoquinone + S-Adenosyl-L-methionine → 2-Octaprenyl-3-methyl-6-methoxy-1,4-benzoquinone + S-Adenosyl-L-homocysteine + H+ | cytosol | 2.1.1.- | 1182760.3.4291_13.peg | -